Cardiolipin Biosynthesis CL(18:1(9Z)/18:4(6Z,9Z,12Z,15Z)/16:0/16:0) (SMP0292401)

Organism: Mus musculus
Category: Metabolite Pathway / Metabolic

Summary:
Cardiolipin (CL) is an important component of the inner mitochondrial membrane where it constitutes about 20% of the total lipid composition. It is essential for the optimal function of numerous enzymes that are involved in mitochondrial energy metabolism (Wikipedia). Cardiolipin biosynthesis occurs mainly in the mitochondria, but there also exists an alternative synthesis route for CDP-diacylglycerol that takes place in the endoplasmic reticulum. This second route may supplement this pathway. All membrane-localized enzymes are coloured dark green in the image. First, dihydroxyacetone phosphate (or glycerone phosphate) from glycolysis is used by the cytosolic enzyme glycerol-3-phosphate dehydrogenase [NAD(+)] to synthesize sn-glycerol 3-phosphate. Second, the mitochondrial outer membrane enzyme glycerol-3-phosphate acyltransferase esterifies an acyl-group to the sn-1 position of sn-glycerol 3-phosphate to form 1-acyl-sn-glycerol 3-phosphate (lysophosphatidic acid or LPA). Third, the enzyme 1-acyl-sn-glycerol-3-phosphate acyltransferase converts LPA into phosphatidic acid (PA or 1,2-diacyl-sn-glycerol 3-phosphate) by esterifying an acyl-group to the sn-2 position of the glycerol backbone. PA is then transferred to the inner mitochondrial membrane to continue cardiolipin synthesis. Fourth, magnesium-dependent phosphatidate cytidylyltransferase catalyzes the conversion of PA into CDP-diacylglycerol. Fifth, CDP-diacylglycerol--glycerol-3-phosphate 3-phosphatidyltransferase synthesizes phosphatidylglycerophosphate (PGP). Sixth, phosphatidylglycerophosphatase and protein-tyrosine phosphatase dephosphorylates PGP to form phosphatidylglycerol (PG). Last, cardiolipin synthase catalyzes the synthesis of cardiolipin by transferring a phosphatidyl group from a second CDP-diacylglycerol to PG. It requires a divalent metal cation cofactor.

References:
PMID 3027100, PMID 3755721, PMID 3015943, PMID 1721057, PMID 16682971, PMID 16141072